Protein export - Mesorhizobium sp. WSM4906
KEGG pathway mewm03060
Organism: Mesorhizobium sp. WSM4906 (Prokaryotes > Bacteria > Alphaproteobacteria > Mesorhizobium)
The steps and any description are KEGG's general ones. This genome's genes are matched to them by orthology.
Only part of this genome's gene assignments is listed here.
Class: Genetic Information Processing > Folding, sorting and degradation

## Genes
ffs (QAZ22_00315): signal recognition particle 4.5S RNA [K01983]
secA (QAZ22_09615): preprotein translocase subunit SecA [K03070; EC 7.4.2.8]
secB (QAZ22_04075): preprotein translocase subunit SecB [K03071]
secE (QAZ22_20700): preprotein translocase subunit SecE [K03073]
secG (QAZ22_20460): preprotein translocase subunit SecG [K03075]
secY (QAZ22_20880): preprotein translocase subunit SecY [K03076]
lepB (QAZ22_05560): signal peptidase I [K03100; EC 3.4.21.89]
lepB (QAZ22_26790): signal peptidase I [K03100; EC 3.4.21.89]
lspA (QAZ22_10425): signal peptidase II [K03101; EC 3.4.23.36]
ffh (QAZ22_04465): signal recognition particle subunit SRP54 [K03106; EC 3.6.5.4]
ftsY (QAZ22_04645): fused signal recognition particle receptor [K03110]
tatB (QAZ22_18070): sec-independent protein translocase protein TatB [K03117]
tatC (QAZ22_18075): sec-independent protein translocase protein TatC [K03118]
yajC (QAZ22_18105): preprotein translocase subunit YajC [K03210]
yidC (QAZ22_03170): YidC/Oxa1 family membrane protein insertase [K03217]
secDF (QAZ22_18110): SecD/SecF fusion protein [K12257]
